Pathway: Pyrimidine metabolism - Streptococcus agalactiae GD201008-001 (serotype Ia)
KEGG pathway sgc00240
Organism: Streptococcus agalactiae GD201008-001 (serotype Ia) (Prokaryotes > Bacteria > Bacilli > Streptococcus)
Projected from a reference pathway through KEGG orthologs, so not all of it need apply to this organism.
Class: Metabolism > Nucleotide metabolism

Pyrimidine deoxyribonucleotide biosynthesis, UDP => dTTP (module M00938, complete in this genome)
Step 1: UDP => dUDP. dUDP + Thioredoxin disulfide + H2O <=> Thioredoxin + UDP (R02018, EC 1.17.4.1). Catalysed by ribonucleoside-diphosphate reductase alpha chain: nrdE (A964_0427), nrdE (A964_0822); ribonucleoside-diphosphate reductase beta chain: nrdF (A964_0425), nrdF (A964_0821).
Step 2: dUDP <=> dUTP. ATP + dUDP <=> ADP + dUTP (R02331, EC 2.7.4.6). Catalysed by nucleoside-diphosphate kinase: ndk (A964_0905).
Step 3: dUTP => dUMP. dUTP + H2O <=> dUMP + Diphosphate (R02100, EC 3.6.1.23). Catalysed by dUTP diphosphatase: dut (A964_0112).
Step 4: dUMP => dTMP. dUMP + 5,10-Methylenetetrahydrofolate <=> Dihydrofolate + dTMP (R02101, EC 2.1.1.45). Catalysed by thymidylate synthase: thyA (A964_1229).
Step 5: dTMP => dTDP. ATP + dTMP <=> ADP + dTDP (R02094, EC 2.7.4.9). Catalysed by dTMP kinase: tmk (A964_1482).
Step 6: dTDP <=> dTTP. ATP + dTDP <=> ADP + dTTP (R02093, EC 2.7.4.6). Catalysed by nucleoside-diphosphate kinase: ndk.

Pyrimidine ribonucleotide biosynthesis, UMP => UDP/UTP,CDP/CTP (module M00052, complete in this genome)
Step 1: UMP <=> UDP. ATP + UMP <=> ADP + UDP (R00158, EC 2.7.4.22). Catalysed by uridylate kinase: pyrH (A964_1420).
Step 2: UDP <=> UTP. ATP + UDP <=> ADP + UTP (R00156, EC 2.7.4.6). Catalysed by nucleoside-diphosphate kinase: ndk.
Step 3: UTP => CTP. ATP + UTP + Ammonia <=> ADP + Orthophosphate + CTP (R00571, EC 6.3.4.2). Catalysed by CTP synthase: pyrG (A964_0110). Alternatively: ATP + UTP + L-Glutamine + H2O <=> ADP + Orthophosphate + CTP + L-Glutamate (R00573, EC 6.3.4.2). Catalysed by CTP synthase: pyrG.
Step 4: CTP <=> CDP. ATP + CDP <=> ADP + CTP (R00570, EC 2.7.4.6). Catalysed by nucleoside-diphosphate kinase: ndk.

Deoxyribonucleotide biosynthesis, ADP/GDP/CDP/UDP => dATP/dGTP/dCTP/dUTP (module M00053, complete in this genome)
Step 1: ADP => dADP. dADP + Thioredoxin disulfide + H2O <=> Thioredoxin + ADP (R02017, EC 1.17.4.1). Catalysed by ribonucleoside-diphosphate reductase alpha chain: nrdE; ribonucleoside-diphosphate reductase beta chain: nrdF.
Step 2: dADP => dATP. ATP + dADP <=> ADP + dATP (R01137, EC 2.7.4.6). Catalysed by nucleoside-diphosphate kinase: ndk.
Step 3: New starting compound: GDP => dGDP. dGDP + Thioredoxin disulfide + H2O <=> GDP + Thioredoxin (R02019, EC 1.17.4.1). Catalysed by ribonucleoside-diphosphate reductase alpha chain: nrdE; ribonucleoside-diphosphate reductase beta chain: nrdF.
Step 4: dGDP => dGTP. ATP + dGDP <=> ADP + dGTP (R01857, EC 2.7.4.6). Catalysed by nucleoside-diphosphate kinase: ndk.
Step 5: New starting compound: CDP => dCDP. dCDP + Thioredoxin disulfide + H2O <=> Thioredoxin + CDP (R02024, EC 1.17.4.1). Catalysed by ribonucleoside-diphosphate reductase alpha chain: nrdE; ribonucleoside-diphosphate reductase beta chain: nrdF.
Step 6: dCDP <=> dCTP. ATP + dCDP <=> ADP + dCTP (R02326, EC 2.7.4.6). Catalysed by nucleoside-diphosphate kinase: ndk.
Step 7: New starting compound: UDP => dUDP. Reaction R02018 (nrdE, nrdF), as in step 1 of module M00938.
Step 8: dUDP <=> dUTP. Reaction R02331 (ndk), as in step 2 of module M00938.

De novo pyrimidine biosynthesis, glutamine (+ PRPP) => UMP (module M00051, partly present)
Step 1: L-Glutamine => Carbamoyl phosphate. 2 ATP + L-Glutamine + HCO3- + H2O <=> 2 ADP + Orthophosphate + L-Glutamate + Carbamoyl phosphate (R00575, EC 6.3.5.5). Catalysed by carbamoyl-phosphate synthase large subunit: carB (A964_1018), carB (A964_1276); carbamoyl-phosphate synthase small subunit: carA (A964_1019), carA (A964_1277).
Step 2: Carbamoyl phosphate => N-Carbamoyl-L-aspartate. Carbamoyl phosphate + L-Aspartate <=> Orthophosphate + N-Carbamoyl-L-aspartate (R01397, EC 2.1.3.2). Catalysed by aspartate carbamoyltransferase catalytic subunit: pyrB (A964_1020).
Step 3: N-Carbamoyl-L-aspartate <=> (S)-Dihydroorotate. (S)-Dihydroorotate + H2O <=> N-Carbamoyl-L-aspartate (R01993, EC 3.5.2.3). Catalysed by dihydroorotase: pyrC (A964_1021).
Step 4: (S)-Dihydroorotate <=> Orotate. (S)-Dihydroorotate + Fumarate <=> Orotate + Succinate (R01867, EC 1.3.98.1). Catalysed by dihydroorotate dehydrogenase (fumarate): pyrD (A964_0538).
Step 5: Orotate + 5-Phospho-alpha-D-ribose 1-diphosphate <=> Orotidine 5'-phosphate. Orotidine 5'-phosphate + Diphosphate <=> Orotate + 5-Phospho-alpha-D-ribose 1-diphosphate (R01870, EC 2.4.2.10). Catalysed by orotate phosphoribosyltransferase: pyrE (A964_1022).
Step 6: Orotidine 5'-phosphate => UMP. Orotidine 5'-phosphate <=> UMP + CO2 (R00965, EC 4.1.1.23). Catalysed by orotidine-5'-phosphate decarboxylase: pyrF (A964_1023).

Further reactions
3-Oxopropanoate => 3-Hydroxypropanoate. 3-Hydroxypropanoate + NADP+ <=> 3-Oxopropanoate + NADPH + H+ (R09289, EC 1.1.1.-). Catalysed by 3-hydroxy acid dehydrogenase / malonic semialdehyde reductase: A964_1062.
Uracil => UMP. UMP + Diphosphate <=> Uracil + 5-Phospho-alpha-D-ribose 1-diphosphate (R00966, EC 2.4.2.9). Catalysed by uracil phosphoribosyltransferase: upp (A964_1492); pyrimidine operon attenuation protein / uracil phosphoribosyltransferase: pyrR (A964_1278).
UMP => Uridine. UMP + H2O <=> Uridine + Orthophosphate (R00963, EC 3.1.3.5). Catalysed by 5'-nucleotidase: A964_1247.
Uridine => UMP. ATP + Uridine <=> ADP + UMP (R00964, EC 2.7.1.48). Catalysed by uridine kinase: udk (A964_0829).
Uridine => UMP. UTP + Uridine <=> UDP + UMP (R00967). Catalysed by uridine kinase: udk.
Uridine => UMP. GTP + Uridine <=> GDP + UMP (R00968, EC 2.7.1.48). Catalysed by uridine kinase: udk.
Uridine => UMP. ITP + Uridine <=> IDP + UMP (R00970). Catalysed by uridine kinase: udk.
Uridine <=> Uracil. Uridine + Orthophosphate <=> Uracil + alpha-D-Ribose 1-phosphate (R01876, EC 2.4.2.3). Catalysed by uridine phosphorylase: udp (A964_1917).
Uridine => UMP. dGTP + Uridine <=> dGDP + UMP (R01880). Catalysed by uridine kinase: udk.
Uridine => UMP. dTTP + Uridine <=> dTDP + UMP (R02097). Catalysed by uridine kinase: udk.
Uridine => UMP. dCTP + Uridine <=> dCDP + UMP (R02327). Catalysed by uridine kinase: udk.
Uridine => UMP. dUTP + Uridine <=> dUDP + UMP (R02332). Catalysed by uridine kinase: udk.
dUMP => dUDP. ATP + dUMP <=> ADP + dUDP (R02098, EC 2.7.4.9). Catalysed by dTMP kinase: tmk.
dUMP => Deoxyuridine. dUMP + H2O <=> Deoxyuridine + Orthophosphate (R02102, EC 3.1.3.5). Catalysed by 5'-nucleotidase: A964_1247.
Deoxyuridine => dUMP. ATP + Deoxyuridine <=> ADP + dUMP (R02099, EC 2.7.1.21). Catalysed by thymidine kinase: tdk (A964_1050).
Deoxyuridine <=> Uracil. Deoxyuridine + Orthophosphate <=> Uracil + 2-Deoxy-D-ribose 1-phosphate (R02484, EC 2.4.2.3). Catalysed by uridine phosphorylase: udp.
dTMP => Thymidine. dTMP + H2O <=> Thymidine + Orthophosphate (R01569, EC 3.1.3.5). Catalysed by 5'-nucleotidase: A964_1247.
Thymidine => dTMP. ATP + Thymidine <=> ADP + dTMP (R01567, EC 2.7.1.21). Catalysed by thymidine kinase: tdk.
UTP => dUTP. UTP + Formate <=> dUTP + CO2 + H2O (R11635, EC 1.1.98.6). Catalysed by ribonucleoside-triphosphate reductase (formate): nrdD (A964_1932).
Cytidine => CMP. ATP + Cytidine <=> ADP + CMP (R00513, EC 2.7.1.48). Catalysed by uridine kinase: udk.
CMP => Cytidine. CMP + H2O <=> Cytidine + Orthophosphate (R00511, EC 3.1.3.5). Catalysed by 5'-nucleotidase: A964_1247.
Cytidine => CMP. UTP + Cytidine <=> UDP + CMP (R00516). Catalysed by uridine kinase: udk.
CMP <=> CDP. ATP + CMP <=> ADP + CDP (R00512, EC 2.7.4.25). Catalysed by CMP/dCMP kinase: cmk (A964_1299).
dCMP => dUMP. dCMP + H2O <=> dUMP + Ammonia (R01663, EC 3.5.4.12). Catalysed by dCMP deaminase: comEB (A964_1607).
dCMP => Deoxycytidine. dCMP + H2O <=> Deoxycytidine + Orthophosphate (R01664, EC 3.1.3.5). Catalysed by 5'-nucleotidase: A964_1247.
dCMP <=> dCDP. ATP + dCMP <=> ADP + dCDP (R01665, EC 2.7.4.25). Catalysed by CMP/dCMP kinase: cmk.
2'-Deoxy-5-hydroxymethylcytidine-5'-diphosphate => 2'-Deoxy-5-hydroxymethylcytidine-5'-triphosphate. 2'-Deoxy-5-hydroxymethylcytidine-5'-diphosphate + ATP <=> 2'-Deoxy-5-hydroxymethylcytidine-5'-triphosphate + ADP (R00139, EC 2.7.4.6). Catalysed by nucleoside-diphosphate kinase: ndk.
Deoxycytidine => Deoxyuridine. Deoxycytidine + H2O <=> Deoxyuridine + Ammonia (R02485, EC 3.5.4.5). Catalysed by cytidine deaminase: cdd (A964_0931).
Cytidine => CMP. GTP + Cytidine <=> GDP + CMP (R00517, EC 2.7.1.48). Catalysed by uridine kinase: udk.
Cytidine => CMP. dATP + Cytidine <=> dADP + CMP (R01548). Catalysed by uridine kinase: udk.
Cytidine => Uridine. Cytidine + H2O <=> Uridine + Ammonia (R01878, EC 3.5.4.5). Catalysed by cytidine deaminase: cdd.
Cytidine => CMP. dGTP + Cytidine <=> dGDP + CMP (R02091). Catalysed by uridine kinase: udk.
Cytidine => CMP. dCTP + Cytidine <=> dCDP + CMP (R02371). Catalysed by uridine kinase: udk.
Cytidine => CMP. dUTP + Cytidine <=> dUDP + CMP (R02372). Catalysed by uridine kinase: udk.
CTP => dCTP. CTP + Formate <=> dCTP + CO2 + H2O (R11636, EC 1.1.98.6). Catalysed by ribonucleoside-triphosphate reductase (formate): nrdD.
2',3'-Cyclic UMP => 3'-UMP. 2',3'-Cyclic UMP + H2O <=> 3'-UMP (R03538, EC 3.1.4.16). Catalysed by 2',3'-cyclic-nucleotide 2'-phosphodiesterase / 3'-nucleotidase: cpdB (A964_1800).
3'-UMP => Uridine. 3'-UMP + H2O <=> Uridine + Orthophosphate (R01877, EC 3.1.3.6). Catalysed by 2',3'-cyclic-nucleotide 2'-phosphodiesterase / 3'-nucleotidase: cpdB.
2',3'-Cyclic CMP => 3'-CMP. 2',3'-Cyclic CMP + H2O <=> 3'-CMP (R03929, EC 3.1.4.16). Catalysed by 2',3'-cyclic-nucleotide 2'-phosphodiesterase / 3'-nucleotidase: cpdB.
3'-CMP => Cytidine. 3'-CMP + H2O <=> Cytidine + Orthophosphate (R02370, EC 3.1.3.6). Catalysed by 2',3'-cyclic-nucleotide 2'-phosphodiesterase / 3'-nucleotidase: cpdB.

Modules complete in this genome
Pyrimidine ribonucleotide biosynthesis, UMP => UDP/UTP,CDP/CTP (M00052)
Deoxyribonucleotide biosynthesis, ADP/GDP/CDP/UDP => dATP/dGTP/dCTP/dUTP (M00053)
Pyrimidine deoxyribonucleotide biosynthesis, UDP => dTTP (M00938)
